A KEGG organism pathway
Organism: Leptonychotes weddellii (Weddell seal) (Eukaryotes > Animals > Mammals > Carnivora) (part 5 of 13)
Projected from a reference pathway through KEGG orthologs, so not all of it need apply to this organism.

Reaction sequence 76
1) N-Acylsphingosine <=> Glucosylceramide. UDP-glucose + N-Acylsphingosine <=> UDP + Glucosylceramide (R01497, EC 2.4.1.80). Catalysed by ceramide glucosyltransferase: UGCG (102728520).
2) Glucosylceramide <=> Lactosylceramide. Glucosylceramide + UDP-alpha-D-galactose <=> Lactosylceramide + UDP (R03354, EC 2.4.1.274). Catalysed by beta-1,4-galactosyltransferase 6: B4GALT6 (102731692).

Reaction sequence 77
1) L-Glutamate <=> gamma-L-Glutamyl-L-cysteine. ATP + L-Glutamate + L-Cysteine <=> ADP + Orthophosphate + gamma-L-Glutamyl-L-cysteine (R00894, EC 6.3.2.2). Catalysed by glutamate---cysteine ligase catalytic subunit: GCLC (102747992); glutamate---cysteine ligase regulatory subunit: GCLM (102728637).
2) gamma-L-Glutamyl-L-cysteine <=> Glutathione. ATP + gamma-L-Glutamyl-L-cysteine + Glycine <=> ADP + Orthophosphate + Glutathione (R00497, EC 6.3.2.3). Catalysed by glutathione synthase: GSS (102726675).

Reaction sequence 78
1) 7-Dehydrocholesterol <=> Vitamin D3. 7-Dehydrocholesterol + hn <=> Vitamin D3 (R03311). Non-enzymatic.
2) Vitamin D3 <=> Calcidiol. Calcidiol + [Oxidized NADPH---hemoprotein reductase] + H2O <=> Vitamin D3 + [Reduced NADPH---hemoprotein reductase] + Oxygen (R03611, EC 1.14.14.24). Catalysed by vitamin D 25-hydroxylase: CYP2R1 (102736800).
3) Calcidiol <=> Calcitriol. Calcidiol + 2 Reduced adrenal ferredoxin + 2 H+ + Oxygen <=> Calcitriol + Oxidized adrenal ferredoxin + H2O (R03610, EC 1.14.15.18). Catalysed by calcidiol 1-monooxygenase (25-hydroxyvitamin D3 1alpha-hydroxylase): CYP27B1 (102746290).

Reaction sequence 79
1) Sphingosine <=> Sphingosine 1-phosphate. Sphingosine + ATP <=> Sphingosine 1-phosphate + ADP (R01926, EC 2.7.1.91). Catalysed by sphingosine kinase: SPHK2 (102742615), SPHK1 (102750390).
2) Sphingosine 1-phosphate <=> Ethanolamine phosphate. Sphingosine 1-phosphate <=> Ethanolamine phosphate + Hexadecenal (R06516, EC 4.1.2.27). Catalysed by sphinganine-1-phosphate aldolase: SGPL1 (102738934).

Reaction sequence 80
1) alpha-D-Galactose <=> alpha-D-Galactose 1-phosphate. ATP + alpha-D-Galactose <=> ADP + alpha-D-Galactose 1-phosphate (R01092, EC 2.7.1.6). Catalysed by galactokinase: GALK1 (102727565).
2) alpha-D-Galactose 1-phosphate <=> UDP-alpha-D-galactose. UDP-glucose + alpha-D-Galactose 1-phosphate <=> D-Glucose 1-phosphate + UDP-alpha-D-galactose (R00955, EC 2.7.7.12). Catalysed by UDPglucose--hexose-1-phosphate uridylyltransferase: GALT (102745655).

Reaction sequence 81
1) Lactosylceramide <=> Globotriaosylceramide. UDP-D-galactose + Lactosylceramide <=> UDP + Globotriaosylceramide (R05960, EC 2.4.1.228). Catalysed by lactosylceramide 4-alpha-galactosyltransferase: A4GALT (102735650).
2) Globotriaosylceramide <=> Globoside. UDP-N-acetyl-D-galactosamine + Globotriaosylceramide <=> UDP + Globoside (R05962, EC 2.4.1.79). Catalysed by galactosylgalactosylglucosylceramide beta-D-acetylgalactosaminyltransferase: B3GALNT1 (102743098).

Reaction sequence 82
1) Lactosylceramide <=> Lc3Cer. UDP-N-acetyl-D-glucosamine + Lactosylceramide <=> UDP + Lc3Cer (R05971, EC 2.4.1.206). Catalysed by beta-1,3-N-acetylglucosaminyltransferase 5: B3GNT5 (102748676).
2) Lc3Cer <=> Lc4Cer. UDP-D-galactose + Lc3Cer <=> UDP + Lc4Cer (R06006, EC 2.4.1.86). Catalysed by beta-1,3-galactosyltransferase 5: B3GALT5 (102737018); beta-1,3-galactosyltransferase 1: B3GALT1 (102750720); beta-1,3-galactosyltransferase 2: B3GALT2 (102735618).

Reaction sequence 83
1) Starch <=> D-Glucose 1-phosphate. Starch + Orthophosphate <=> Amylose + D-Glucose 1-phosphate (R02111, EC 2.4.1.1). Catalysed by glycogen phosphorylase: PYGL (102738860), PYGB (102746309), PYGM (102747576); glycogen debranching enzyme: AGL (102731557).
2) D-Glucose 1-phosphate <=> D-Glucose 6-phosphate (R08639, EC 5.4.2.2). Catalysed by phosphoglucomutase: PGM1 (102739406).

Reaction sequence 84
1) GDP-mannose <=> GDP-4-dehydro-6-deoxy-D-mannose. GDP-mannose <=> GDP-4-dehydro-6-deoxy-D-mannose + H2O (R00888, EC 4.2.1.47). Catalysed by GDPmannose 4,6-dehydratase: GMDS (102731548).
2) GDP-4-dehydro-6-deoxy-D-mannose <=> GDP-L-fucose. GDP-L-fucose + NADP+ <=> GDP-4-dehydro-6-deoxy-D-mannose + NADPH + H+ (R05692, EC 1.1.1.271). Catalysed by GDP-L-fucose synthase: GFUS (102741248).

Reaction sequence 85
1) L-Fucose <=> L-Fucose 1-phosphate. ATP + L-Fucose <=> ADP + L-Fucose 1-phosphate (R03161, EC 2.7.1.52). Catalysed by fucokinase: FCSK (102747624).
2) L-Fucose 1-phosphate <=> GDP-L-fucose. GTP + L-Fucose 1-phosphate <=> Diphosphate + GDP-L-fucose (R01951, EC 2.7.7.30). Catalysed by fucose-1-phosphate guanylyltransferase: FPGT (102738625).

Reaction sequence 86 (genes listed for only part of it)
1) Cholesterol <=> 7alpha-Hydroxycholesterol. Cholesterol + Oxygen + [Reduced NADPH---hemoprotein reductase] <=> 7alpha-Hydroxycholesterol + [Oxidized NADPH---hemoprotein reductase] + H2O (R01463, EC 1.14.14.23). Catalysed by cholesterol 7alpha-monooxygenase: CYP7A1 (102731486).
2) 7alpha-Hydroxycholesterol <=> 7alpha-Hydroxycholest-4-en-3-one. 7alpha-Hydroxycholesterol + NAD+ <=> 7alpha-Hydroxycholest-4-en-3-one + NADH + H+ (R04263, EC 1.1.1.181). Catalysed by cholest-5-ene-3beta,7alpha-diol 3beta-dehydrogenase: HSD3B7 (102750404).
3) 7alpha-Hydroxycholest-4-en-3-one <=> 4-Cholesten-7alpha,12alpha-diol-3-one. 7alpha-Hydroxycholest-4-en-3-one + [Reduced NADPH---hemoprotein reductase] + Oxygen <=> 4-Cholesten-7alpha,12alpha-diol-3-one + [Oxidized NADPH---hemoprotein reductase] + H2O (R04826, EC 1.14.14.139). Catalysed by sterol 12-alpha-hydroxylase: CYP8B1 (102751180).
4) 4-Cholesten-7alpha,12alpha-diol-3-one <=> 7alpha,12alpha-Dihydroxy-5beta-cholestan-3-one. 7alpha,12alpha-Dihydroxy-5beta-cholestan-3-one + NADP+ <=> 4-Cholesten-7alpha,12alpha-diol-3-one + NADPH + H+ (R04823, EC 1.3.1.3). Catalysed by 3-oxo-5-beta-steroid 4-dehydrogenase: AKR1D1 (102729857).
5) 7alpha,12alpha-Dihydroxy-5beta-cholestan-3-one <=> 3alpha,7alpha,12alpha-Trihydroxy-5beta-cholestane. Reaction R04824 or R04825. No gene is listed for this step.
6) 3alpha,7alpha,12alpha-Trihydroxy-5beta-cholestane <=> 3alpha,7alpha,12alpha,26-Tetrahydroxy-5beta-cholestane. 3alpha,7alpha,12alpha-Trihydroxy-5beta-cholestane + Oxygen + 2 H+ + 2 Reduced adrenal ferredoxin <=> 3alpha,7alpha,12alpha,26-Tetrahydroxy-5beta-cholestane + H2O + 2 Oxidized adrenal ferredoxin (R04807, EC 1.14.15.15). Catalysed by cholestanetriol 26-monooxygenase: CYP27A1 (102750264).
7) 3alpha,7alpha,12alpha,26-Tetrahydroxy-5beta-cholestane <=> 3alpha,7alpha,12alpha-Trihydroxy-5beta-cholestan-26-al (R08759, EC 1.14.15.15). Catalysed by cholestanetriol 26-monooxygenase: CYP27A1.
8) 3alpha,7alpha,12alpha-Trihydroxy-5beta-cholestan-26-al <=> 3alpha,7alpha,12alpha-Trihydroxy-5beta-cholestanoate. 3alpha,7alpha,12alpha-Trihydroxy-5beta-cholestan-26-al + Oxygen + 2 H+ + 2 Reduced adrenal ferredoxin <=> 3alpha,7alpha,12alpha-Trihydroxy-5beta-cholestanoate + H2O + 2 Oxidized adrenal ferredoxin (R08761, EC 1.14.15.15). Catalysed by cholestanetriol 26-monooxygenase: CYP27A1.
9) 3alpha,7alpha,12alpha-Trihydroxy-5beta-cholestanoate <=> (25R)-3alpha,7alpha,12alpha-Trihydroxy-5beta-cholestan-26-oyl-CoA. 3alpha,7alpha,12alpha-Trihydroxy-5beta-cholestanoate + ATP + CoA <=> (25R)-3alpha,7alpha,12alpha-Trihydroxy-5beta-cholestan-26-oyl-CoA + AMP + Diphosphate (R08733, EC 6.2.1.7). Catalysed by solute carrier family 27 (fatty acid transporter), member 5: SLC27A5.
10) (25R)-3alpha,7alpha,12alpha-Trihydroxy-5beta-cholestan-26-oyl-CoA <=> (25S)-3alpha,7alpha,12alpha-Trihydroxy-5beta-cholestan-26-oyl-CoA (R08734, EC 5.1.99.4). Catalysed by alpha-methylacyl-CoA racemase: AMACR (102738877).
11) (25S)-3alpha,7alpha,12alpha-Trihydroxy-5beta-cholestan-26-oyl-CoA <=> (24E)-3alpha,7alpha,12alpha-Trihydroxy-5beta-cholest-24-enoyl-CoA. Reaction R08735 (ACOX2), as in step 1 of reaction sequence 17.
12) (24E)-3alpha,7alpha,12alpha-Trihydroxy-5beta-cholest-24-enoyl-CoA <=> (24R,25R)-3alpha,7alpha,12alpha,24-Tetrahydroxy-5beta-cholestanoyl-CoA. Reaction R04813 (HSD17B4), as in step 2 of reaction sequence 17.
13) (24R,25R)-3alpha,7alpha,12alpha,24-Tetrahydroxy-5beta-cholestanoyl-CoA <=> 3alpha,7alpha,12alpha-Trihydroxy-5beta-24-oxocholestanoyl-CoA. Reaction R04812 (HSD17B4), as in step 3 of reaction sequence 17.
14) 3alpha,7alpha,12alpha-Trihydroxy-5beta-24-oxocholestanoyl-CoA <=> Choloyl-CoA. Reaction R03719 (SCP2), as in step 4 of reaction sequence 17.
15) Choloyl-CoA <=> Cholic acid. Choloyl-CoA + H2O <=> Cholic acid + CoA (R07296, EC 3.1.2.27). Catalysed by bile acid-CoA:amino acid N-acyltransferase: 102729180, BAAT; acyl-CoA thioesterase 8: ACOT8 (102732856).
16) From the product of step 2: 7alpha-Hydroxycholest-4-en-3-one <=> 7alpha-Hydroxy-5beta-cholestan-3-one. 7alpha-Hydroxy-5beta-cholestan-3-one + NADP+ <=> 7alpha-Hydroxycholest-4-en-3-one + NADPH + H+ (R04817, EC 1.3.1.3). Catalysed by 3-oxo-5-beta-steroid 4-dehydrogenase: AKR1D1.
17) 7alpha-Hydroxy-5beta-cholestan-3-one <=> 3alpha,7alpha-Dihydroxy-5beta-cholestane. Reaction R04818 or R04819. No gene is listed for this step.
18) 3alpha,7alpha-Dihydroxy-5beta-cholestane <=> 3alpha,7alpha,26-Trihydroxy-5beta-cholestane. 3alpha,7alpha-Dihydroxy-5beta-cholestane + Oxygen + 2 H+ + 2 Reduced adrenal ferredoxin <=> 3alpha,7alpha,26-Trihydroxy-5beta-cholestane + H2O + 2 Oxidized adrenal ferredoxin (R04806, EC 1.14.15.15). Catalysed by cholestanetriol 26-monooxygenase: CYP27A1.
19) 3alpha,7alpha,26-Trihydroxy-5beta-cholestane <=> 3alpha,7alpha-Dihydroxy-5beta-cholestan-26-al (R08758, EC 1.14.15.15). Catalysed by cholestanetriol 26-monooxygenase: CYP27A1.
20) 3alpha,7alpha-Dihydroxy-5beta-cholestan-26-al <=> 3alpha,7alpha-Dihydroxy-5beta-cholestanate. 3alpha,7alpha-Dihydroxy-5beta-cholestan-26-al + Oxygen + 2 H+ + 2 Reduced adrenal ferredoxin <=> 3alpha,7alpha-Dihydroxy-5beta-cholestanate + H2O + 2 Oxidized adrenal ferredoxin (R08760, EC 1.14.15.15). Catalysed by cholestanetriol 26-monooxygenase: CYP27A1.
21) 3alpha,7alpha-Dihydroxy-5beta-cholestanate <=> (25R)-3alpha,7alpha-Dihydroxy-5beta-cholestanoyl-CoA. 3alpha,7alpha-Dihydroxy-5beta-cholestanate + ATP + CoA <=> (25R)-3alpha,7alpha-Dihydroxy-5beta-cholestanoyl-CoA + AMP + Diphosphate (R08738, EC 6.2.1.7). Catalysed by solute carrier family 27 (fatty acid transporter), member 5: SLC27A5.
22) (25R)-3alpha,7alpha-Dihydroxy-5beta-cholestanoyl-CoA <=> (25S)-3alpha,7alpha-Dihydroxy-5beta-cholestanoyl-CoA (R08739, EC 5.1.99.4). Catalysed by alpha-methylacyl-CoA racemase: AMACR.
23) (25S)-3alpha,7alpha-Dihydroxy-5beta-cholestanoyl-CoA <=> (24E)-3alpha,7alpha-Dihydroxy-5beta-cholest-24-enoyl-CoA. Reaction R08740 (ACOX2), as in step 5 of reaction sequence 17.
24) (24E)-3alpha,7alpha-Dihydroxy-5beta-cholest-24-enoyl-CoA <=> (24R,25R)-3alpha,7alpha,24-Trihydroxy-5beta-cholestanoyl-CoA. Reaction R04809 (HSD17B4), as in step 6 of reaction sequence 17.
25) (24R,25R)-3alpha,7alpha,24-Trihydroxy-5beta-cholestanoyl-CoA <=> 3alpha,7alpha-Dihydroxy-5beta-24-oxocholestanoyl-CoA. Reaction R04810 (HSD17B4), as in step 7 of reaction sequence 17.
26) 3alpha,7alpha-Dihydroxy-5beta-24-oxocholestanoyl-CoA <=> Chenodeoxycholoyl-CoA. Reaction R04811 (SCP2), as in step 8 of reaction sequence 17.
27) Chenodeoxycholoyl-CoA <=> Chenodeoxycholate. Chenodeoxycholate + CoA <=> Chenodeoxycholoyl-CoA + H2O (R03974, EC 3.1.2.27). Catalysed by bile acid-CoA:amino acid N-acyltransferase: 102729180, BAAT; acyl-CoA thioesterase 8: ACOT8.

Reaction sequence 87 (genes listed for only part of it)
1) trans,trans-Farnesyl diphosphate <=> Presqualene diphosphate. 2 trans,trans-Farnesyl diphosphate <=> Diphosphate + Presqualene diphosphate (R00702, EC 2.5.1.21). Catalysed by farnesyl-diphosphate farnesyltransferase: FDFT1 (102749715).
2) Presqualene diphosphate <=> Squalene. Presqualene diphosphate + NADPH + H+ <=> Diphosphate + Squalene + NADP+ (R02872, EC 2.5.1.21). Catalysed by farnesyl-diphosphate farnesyltransferase: FDFT1.
3) Squalene <=> (S)-2,3-Epoxysqualene. Squalene + Oxygen + [Reduced NADPH---hemoprotein reductase] <=> (S)-2,3-Epoxysqualene + [Oxidized NADPH---hemoprotein reductase] + H2O (R02874, EC 1.14.14.17). Catalysed by squalene monooxygenase: SQLE (102744035).
4) (S)-2,3-Epoxysqualene <=> Lanosterol (R03199, EC 5.4.99.7). Catalysed by lanosterol synthase: LSS (102747017).
5) Lanosterol <=> 4,4-Dimethyl-5alpha-cholesta-8,14,24-trien-3beta-ol. Lanosterol + 3 [Reduced NADPH---hemoprotein reductase] + 3 Oxygen <=> 4,4-Dimethyl-5alpha-cholesta-8,14,24-trien-3beta-ol + Formate + 3 [Oxidized NADPH---hemoprotein reductase] + 4 H2O (R05640, EC 1.14.14.154). Catalysed by sterol 14alpha-demethylase: CYP51A1 (102737374).
6) 4,4-Dimethyl-5alpha-cholesta-8,14,24-trien-3beta-ol <=> 14-Demethyllanosterol. 14-Demethyllanosterol + NADP+ <=> 4,4-Dimethyl-5alpha-cholesta-8,14,24-trien-3beta-ol + NADPH + H+ (R05639, EC 1.3.1.70). Catalysed by Delta14-sterol reductase: TM7SF2 (102741192); Delta14-sterol reductase (lamin-B receptor): 102739673.
7) 14-Demethyllanosterol <=> 4alpha-Methylzymosterol-4-carboxylate. 14-Demethyllanosterol + 6 Ferrocytochrome b5 + 3 Oxygen + 6 H+ <=> 4alpha-Methylzymosterol-4-carboxylate + 6 Ferricytochrome b5 + 4 H2O (R07509, EC 1.14.18.9). Catalysed by methylsterol monooxygenase: MSMO1 (102730384), 102737494.
8) 4alpha-Methylzymosterol-4-carboxylate <=> 3-Keto-4-methylzymosterol. 4alpha-Methylzymosterol-4-carboxylate + NADP+ <=> 3-Keto-4-methylzymosterol + NADPH + H+ + CO2 (R07494, EC 1.1.1.170). Catalysed by sterol-4alpha-carboxylate 3-dehydrogenase (decarboxylating): NSDHL (102730822).
9) 3-Keto-4-methylzymosterol <=> 4alpha-Methylzymosterol. Reaction R07495. No gene is listed for this step.
10) 4alpha-Methylzymosterol <=> 4alpha-Carboxy-5alpha-cholesta-8,24-dien-3beta-ol. 4alpha-Methylzymosterol + 6 Ferrocytochrome b5 + 3 Oxygen + 6 H+ <=> 4alpha-Carboxy-5alpha-cholesta-8,24-dien-3beta-ol + 6 Ferricytochrome b5 + 4 H2O (R12403, EC 1.14.18.9). Catalysed by methylsterol monooxygenase: MSMO1, 102737494.
11) 4alpha-Carboxy-5alpha-cholesta-8,24-dien-3beta-ol <=> Zymosterone. 4alpha-Carboxy-5alpha-cholesta-8,24-dien-3beta-ol + NADP+ <=> Zymosterone + NADPH + H+ + CO2 (R12404, EC 1.1.1.170). Catalysed by sterol-4alpha-carboxylate 3-dehydrogenase (decarboxylating): NSDHL.
12) Zymosterone <=> Zymosterol. Reaction R12405. No gene is listed for this step.
13) Zymosterol <=> 5alpha-Cholest-8-en-3beta-ol. Zymosterol + NADPH + H+ <=> 5alpha-Cholest-8-en-3beta-ol + NADP+ (R07498, EC 1.3.1.72). Catalysed by Delta24-sterol reductase: DHCR24 (102743801).
14) 5alpha-Cholest-8-en-3beta-ol <=> Lathosterol. Lathosterol <=> 5alpha-Cholest-8-en-3beta-ol (R03353, EC 5.3.3.5). Catalysed by cholestenol Delta-isomerase: EBP (102732085), 115942697.
15) Lathosterol <=> 7-Dehydrocholesterol. Lathosterol + 2 Ferrocytochrome b5 + Oxygen + 2 H+ <=> 7-Dehydrocholesterol + 2 Ferricytochrome b5 + 2 H2O (R07215, EC 1.14.19.20). Catalysed by Delta7-sterol 5-desaturase: SC5D (102731354).
16) 7-Dehydrocholesterol <=> Cholesterol. Cholesterol + NAD+ <=> 7-Dehydrocholesterol + NADH + H+ (R01451, EC 1.3.1.21). Catalysed by 7-dehydrocholesterol reductase: DHCR7 (102738097). Alternatively: Cholesterol + NADP+ <=> 7-Dehydrocholesterol + NADPH + H+ (R01456, EC 1.3.1.21). Catalysed by 7-dehydrocholesterol reductase: DHCR7.

Reaction sequence 88 (genes listed for only part of it)
1) Dolichyl phosphate <=> N-Acetyl-D-glucosaminyldiphosphodolichol. UDP-N-acetyl-alpha-D-glucosamine + Dolichyl phosphate <=> UMP + N-Acetyl-D-glucosaminyldiphosphodolichol (R05969, EC 2.7.8.15). Catalysed by UDP-N-acetylglucosamine--dolichyl-phosphate N-acetylglucosaminephosphotransferase: DPAGT1 (102739010).
2) N-Acetyl-D-glucosaminyldiphosphodolichol <=> N,N'-Chitobiosyldiphosphodolichol. UDP-N-acetyl-D-glucosamine + N-Acetyl-D-glucosaminyldiphosphodolichol <=> UDP + N,N'-Chitobiosyldiphosphodolichol (R05970, EC 2.4.1.141). Catalysed by beta-1,4-N-acetylglucosaminyltransferase: ALG13 (102746258); beta-1,4-N-acetylglucosaminyltransferase: ALG14 (102734334).
3) N,N'-Chitobiosyldiphosphodolichol <=> (GlcNAc)2 (Man)1 (PP-Dol)1. GDP-D-mannose + N,N'-Chitobiosyldiphosphodolichol <=> GDP + G00003 (R05972, EC 2.4.1.142). Catalysed by beta-1,4-mannosyltransferase: ALG1 (102741739).
4) (GlcNAc)2 (Man)1 (PP-Dol)1 <=> (GlcNAc)2 (Man)2 (PP-Dol)1. GDP-D-mannose + G00003 <=> GDP + G00004 (R05973, EC 2.4.1.132). Catalysed by alpha-1,3/alpha-1,6-mannosyltransferase: ALG2 (102749316).
5) (GlcNAc)2 (Man)2 (PP-Dol)1 <=> (GlcNAc)2 (Man)3 (PP-Dol)1. GDP-D-mannose + G00004 <=> GDP + G00005 (R06238, EC 2.4.1.257). Catalysed by alpha-1,3/alpha-1,6-mannosyltransferase: ALG2.
6) (GlcNAc)2 (Man)3 (PP-Dol)1 <=> (GlcNAc)2 (Man)4 (PP-Dol)1. G00005 + GDP-D-mannose <=> G10526 + GDP (R06127, EC 2.4.1.131). Catalysed by alpha-1,2-mannosyltransferase: ALG11 (102730575).
7) (GlcNAc)2 (Man)4 (PP-Dol)1 <=> (GlcNAc)2 (Man)5 (PP-Dol)1. G10526 + GDP-D-mannose <=> G00006 + GDP (R06128, EC 2.4.1.131). Catalysed by alpha-1,2-mannosyltransferase: ALG11.
8) (GlcNAc)2 (Man)5 (PP-Dol)1 <=> (GlcNAc)2 (Man)6 (PP-Dol)1. Reaction R06258. No gene is listed for this step.
9) (GlcNAc)2 (Man)6 (PP-Dol)1 <=> (GlcNAc)2 (Man)7 (PP-Dol)1. Dolichyl phosphate D-mannose + G10595 <=> Dolichyl phosphate + G10596 (R06259, EC 2.4.1.259). Catalysed by alpha-1,2-mannosyltransferase: ALG9 (102743699).
10) (GlcNAc)2 (Man)7 (PP-Dol)1 <=> (GlcNAc)2 (Man)8 (PP-Dol)1. Dolichyl phosphate D-mannose + G10596 <=> Dolichyl phosphate + G10597 (R06260, EC 2.4.1.260). Catalysed by alpha-1,6-mannosyltransferase: ALG12 (102727206).
11) (GlcNAc)2 (Man)8 (PP-Dol)1 <=> (GlcNAc)2 (Man)9 (PP-Dol)1. Dolichyl phosphate D-mannose + G10597 <=> Dolichyl phosphate + G00007 (R06261, EC 2.4.1.261). Catalysed by alpha-1,2-mannosyltransferase: ALG9.
12) From the substrate of step 1: Dolichyl phosphate <=> Dolichyl beta-D-glucosyl phosphate. UDP-glucose + Dolichyl phosphate <=> UDP + Dolichyl beta-D-glucosyl phosphate (R01005, EC 2.4.1.117). Catalysed by dolichyl-phosphate beta-glucosyltransferase: ALG5 (102736565).
13) Dolichyl beta-D-glucosyl phosphate + (GlcNAc)2 (Man)9 (PP-Dol)1 <=> (Glc)1 (GlcNAc)2 (Man)9 (PP-Dol)1. Dolichyl D-glucosyl phosphate + G00007 <=> Dolichyl phosphate + G10598 (R06262, EC 2.4.1.267). Catalysed by alpha-1,3-glucosyltransferase: ALG6 (102737511).
14) (Glc)1 (GlcNAc)2 (Man)9 (PP-Dol)1 <=> (Glc)2 (GlcNAc)2 (Man)9 (PP-Dol)1. Dolichyl D-glucosyl phosphate + G10598 <=> Dolichyl phosphate + G10599 (R06263, EC 2.4.1.265). Catalysed by alpha-1,3-glucosyltransferase: ALG8 (102727223).
15) (Glc)2 (GlcNAc)2 (Man)9 (PP-Dol)1 <=> (Glc)3 (GlcNAc)2 (Man)9 (PP-Dol)1. Dolichyl D-glucosyl phosphate + G10599 <=> Dolichyl phosphate + G00008 (R06264, EC 2.4.1.256). Catalysed by alpha-1,2-glucosyltransferase: ALG10 (102734719).

Reaction sequence 89 (genes listed for only part of it)
1) Dolichyl phosphate D-mannose + [Protein]-L-serine <=> (Man)1 (Ser/Thr)1. Dolichyl phosphate D-mannose + [Protein]-L-serine <=> Dolichyl phosphate + G13027 (R07620, EC 2.4.1.109). Catalysed by dolichyl-phosphate-mannose-protein mannosyltransferase: POMT1 (102732773).
2) (Man)1 (Ser/Thr)1 <=> (GlcNAc)1 (Man)1 (Ser/Thr)1. UDP-N-acetyl-D-glucosamine + G13027 <=> UDP + G13087 (R11407, EC 2.4.1.312). Catalysed by protein O-mannose beta-1,4-N-acetylglucosaminyltransferase: POMGNT2 (102733488).
3) (GlcNAc)1 (Man)1 (Ser/Thr)1 <=> O-mannose core M3. G13087 + UDP-N-acetyl-D-galactosamine <=> O-mannose core M3 + UDP (R12292, EC 2.4.1.313). Catalysed by beta-1,3-N-acetylgalactosaminyltransferase 2: B3GALNT2 (102747812).
4) O-mannose core M3 <=> Phospho-core M3. O-mannose core M3 + ATP <=> Phospho-core M3 + ADP (R12293, EC 2.7.1.183). Catalysed by glycoprotein-mannosyl O6-kinase: POMK (102740684).
5) New starting compound: CTP + D-Ribitol 5-phosphate <=> CDP-ribitol. CTP + D-Ribitol 5-phosphate <=> Diphosphate + CDP-ribitol (R02921, EC 2.7.7.40). Catalysed by D-ribitol-5-phosphate cytidylyltransferase: CRPPA (102734063).
6) CDP-ribitol + Phospho-core M3 <=> (GalNAc)1 (GlcNAc)1 (Man)1 (Rib-ol)1 (P)2 (Ser/Thr)1. Phospho-core M3 + CDP-ribitol <=> G13093 + CMP (R12294, EC 2.7.8.-). Catalysed by fukutin: FKTN (102732465).
7) (GalNAc)1 (GlcNAc)1 (Man)1 (Rib-ol)1 (P)2 (Ser/Thr)1 <=> (GalNAc)1 (GlcNAc)1 (Man)1 (Rib-ol)2 (P)3 (Ser/Thr)1. G13093 + CDP-ribitol <=> G13094 + CMP (R12295, EC 2.7.8.-). Catalysed by fukutin-related protein: FKRP (102737527).
8) (GalNAc)1 (GlcNAc)1 (Man)1 (Rib-ol)2 (P)3 (Ser/Thr)1 <=> (GalNAc)1 (GlcNAc)1 (Man)1 (Rib-ol)2 (Xyl)1 (P)3 (Ser/Thr)1. Reaction R12244. No gene is listed for this step.
9) (GalNAc)1 (GlcNAc)1 (Man)1 (Rib-ol)2 (Xyl)1 (P)3 (Ser/Thr)1 <=> (GalNAc)1 (GlcA)1 (GlcNAc)1 (Man)1 (Rib-ol)2 (Xyl)1 (P)3 (Ser/Thr)1. G13095 + UDP-D-glucuronate <=> G13096 + UDP (R12296, EC 2.4.1.-). Catalysed by beta-1,4-glucuronyltransferase 1: B4GAT1 (102742639).
10) (GalNAc)1 (GlcA)1 (GlcNAc)1 (Man)1 (Rib-ol)2 (Xyl)1 (P)3 (Ser/Thr)1 <=> (GalNAc)1 (GlcA)1 (GlcNAc)1 (Man)1 (Rib-ol)2 (Xyl)2 (P)3 (Ser/Thr)1. G13096 + UDP-D-xylose <=> G13097 + UDP (R12297, EC 2.4.2.-). Catalysed by glycosyltransferase-like protein LARGE: LARGE2 (102747254), LARGE1 (102750924).
11) (GalNAc)1 (GlcA)1 (GlcNAc)1 (Man)1 (Rib-ol)2 (Xyl)2 (P)3 (Ser/Thr)1 <=> (GalNAc)1 (GlcA)2 (GlcNAc)1 (Man)1 (Rib-ol)2 (Xyl)2 (P)3 (Ser/Thr)1. G13097 + UDP-D-glucuronate <=> G13098 + UDP (R12298, EC 2.4.1.-). Catalysed by glycosyltransferase-like protein LARGE: LARGE2, LARGE1.

Reaction sequence 90 (genes listed for only part of it)
1) D-Ribulose 1,5-bisphosphate <=> 2-Phosphoglycolate + 3-Phospho-D-glycerate. Reaction R03140. No gene is listed for this step.
2) 2-Phosphoglycolate <=> Glycolate. 2-Phosphoglycolate + H2O <=> Glycolate + Orthophosphate (R01334, EC 3.1.3.18). Catalysed by phosphoglycolate phosphatase: PGP (102729452).
3) Glycolate + Oxygen <=> Glyoxylate + Hydrogen peroxide (R00475, EC 1.1.3.15). Catalysed by (S)-2-hydroxy-acid oxidase: HAO2 (102730230), HAO1 (102738381).
4) Hydrogen peroxide => Oxygen. 2 Hydrogen peroxide <=> Oxygen + 2 H2O (R00009, EC 1.11.1.6). Catalysed by catalase: CAT (102741276).
5) From the product of step 3: Glyoxylate + L-Glutamate <=> 2-Oxoglutarate + Glycine. Glycine + 2-Oxoglutarate <=> Glyoxylate + L-Glutamate (R00372, EC 2.6.1.44). Catalysed by alanine-glyoxylate transaminase / (R)-3-amino-2-methylpropionate-pyruvate transaminase: AGXT2 (102746978); alanine-glyoxylate transaminase / serine-glyoxylate transaminase / serine-pyruvate transaminase: AGXT (102741621).
* Alternative to step 5: Glyoxylate <=> Glycine. L-Alanine + Glyoxylate <=> Pyruvate + Glycine (R00369, EC 2.6.1.44). Catalysed by alanine-glyoxylate transaminase / (R)-3-amino-2-methylpropionate-pyruvate transaminase: AGXT2; alanine-glyoxylate transaminase / serine-glyoxylate transaminase / serine-pyruvate transaminase: AGXT.
6) Glycine <=> L-Serine. Reaction R00945 (SHMT2, SHMT1), as in step 1 of reaction sequence 46.
7) L-Serine + Glyoxylate <=> Hydroxypyruvate + Glycine (R00588, EC 2.6.1.45). Catalysed by alanine-glyoxylate transaminase / serine-glyoxylate transaminase / serine-pyruvate transaminase: AGXT.
8) Hydroxypyruvate <=> D-Glycerate. D-Glycerate + NAD+ <=> Hydroxypyruvate + NADH + H+ (R01388, EC 1.1.1.81). Catalysed by glyoxylate/hydroxypyruvate reductase: GRHPR (102743455). Alternatively: D-Glycerate + NADP+ <=> Hydroxypyruvate + NADPH + H+ (R01392, EC 1.1.1.79, 1.1.1.81). Catalysed by glyoxylate/hydroxypyruvate reductase: GRHPR.
9) D-Glycerate <=> 3-Phospho-D-glycerate. Reaction R01514. No gene is listed for this step.
10) From the product of step 7: Glycine <=> Ammonia. Reaction R01221 (GLDC, DLD, AMT, 102727873, 102745708, 102746259, GCSH), as in step 4 of reaction sequence 49.

Reaction sequence 91 (genes listed for only part of it)
1) GTP <=> Formamidopyrimidine nucleoside triphosphate. Reaction R00428 (GCH1), as in step 1 of reaction sequence 28.
2) Formamidopyrimidine nucleoside triphosphate <=> 2,5-Diaminopyrimidine nucleoside triphosphate. Reaction R05046 (GCH1), as in step 2 of reaction sequence 28.
3) 2,5-Diaminopyrimidine nucleoside triphosphate <=> 2,5-Diamino-6-(5'-triphosphoryl-3',4'-trihydroxy-2'-oxopentyl)-amino-4-oxopyrimidine. Reaction R05048 (GCH1), as in step 3 of reaction sequence 28.
4) 2,5-Diamino-6-(5'-triphosphoryl-3',4'-trihydroxy-2'-oxopentyl)-amino-4-oxopyrimidine <=> 7,8-Dihydroneopterin 3'-triphosphate. Reaction R04639 (GCH1), as in step 4 of reaction sequence 28.
5) 7,8-Dihydroneopterin 3'-triphosphate <=> Dihydroneopterin phosphate. Reaction R04638. No gene is listed for this step.
6) Dihydroneopterin phosphate <=> 7,8-Dihydroneopterin. Reaction R04621. No gene is listed for this step.
* Alternative to steps 5-6: 7,8-Dihydroneopterin 3'-triphosphate <=> 7,8-Dihydroneopterin. 7,8-Dihydroneopterin 3'-triphosphate + 3 H2O <=> 7,8-Dihydroneopterin + 3 Orthophosphate (R04620, EC 3.1.3.1). Catalysed by alkaline phosphatase: ALPI (102738882), ALPL (102746008).
7) 7,8-Dihydroneopterin <=> 6-(Hydroxymethyl)-7,8-dihydropterin. Reaction R03504. No gene is listed for this step.
8) 6-(Hydroxymethyl)-7,8-dihydropterin <=> 6-Hydroxymethyl-7,8-dihydropterin diphosphate. Reaction R03503. No gene is listed for this step.
9) From the product of step 7: 6-(Hydroxymethyl)-7,8-dihydropterin <=> Dihydropteroate. Reaction R03066. No gene is listed for this step.
10) From the product of step 8: 6-Hydroxymethyl-7,8-dihydropterin diphosphate <=> Dihydropteroate. Reaction R03067. No gene is listed for this step.
11) Dihydropteroate <=> Dihydrofolate. ATP + Dihydropteroate + L-Glutamate <=> ADP + Orthophosphate + Dihydrofolate (R02237, EC 6.3.2.17). Catalysed by folylpolyglutamate synthase: FPGS (102725836).
12) Dihydrofolate <=> Tetrahydrofolate. Tetrahydrofolate + NAD+ <=> Dihydrofolate + NADH + H+ (R00936, EC 1.5.1.3). Catalysed by dihydrofolate reductase: DHFR (102736733). Alternatively: Tetrahydrofolate + NADP+ <=> Dihydrofolate + NADPH + H+ (R00939, EC 1.5.1.3). Catalysed by dihydrofolate reductase: DHFR.

Reaction sequence 92 (genes listed for only part of it)
1) L-Leucine <=> 4-Methyl-2-oxopentanoate. L-Leucine + 2-Oxoglutarate <=> 4-Methyl-2-oxopentanoate + L-Glutamate (R01090, EC 2.6.1.42). Catalysed by branched-chain amino acid aminotransferase: BCAT2 (102727268), BCAT1 (102729087).
2) 4-Methyl-2-oxopentanoate + Enzyme N6-(lipoyl)lysine => [Dihydrolipoyllysine-residue (2-methylpropanoyl)transferase] S-(3-methylbutanoyl)dihydrolipoyllysine. 4-Methyl-2-oxopentanoate + Thiamin diphosphate <=> 3-Methyl-1-hydroxybutyl-ThPP + CO2 (R07601, EC 1.2.4.4). Catalysed by 2-oxoisovalerate dehydrogenase E1 component subunit alpha: BCKDHA (102742947); 2-oxoisovalerate dehydrogenase E1 component subunit beta: BCKDHB (102737442). Then: 3-Methyl-1-hydroxybutyl-ThPP + Enzyme N6-(lipoyl)lysine <=> [Dihydrolipoyllysine-residue (2-methylpropanoyl)transferase] S-(3-methylbutanoyl)dihydrolipoyllysine + Thiamin diphosphate (R07602, EC 1.2.4.4). Catalysed by 2-oxoisovalerate dehydrogenase E1 component subunit alpha: BCKDHA; 2-oxoisovalerate dehydrogenase E1 component subunit beta: BCKDHB.
3) [Dihydrolipoyllysine-residue (2-methylpropanoyl)transferase] S-(3-methylbutanoyl)dihydrolipoyllysine <=> 3-Methylbutanoyl-CoA + Enzyme N6-(dihydrolipoyl)lysine. Reaction R04097. No gene is listed for this step.
4) Enzyme N6-(dihydrolipoyl)lysine <=> Enzyme N6-(lipoyl)lysine. Reaction R07618 (DLD), as in step 6 of reaction sequence 4.
5) From the product of step 3: 3-Methylbutanoyl-CoA <=> 3-Methylcrotonyl-CoA. 3-Methylbutanoyl-CoA + FAD <=> 3-Methylcrotonyl-CoA + FADH2 (R04095, EC 1.3.8.4, 1.3.8.7). Catalysed by acyl-CoA dehydrogenase: ACADM; isovaleryl-CoA dehydrogenase: IVD (102734990).
6) 3-Methylcrotonyl-CoA <=> 3-Methylglutaconyl-CoA. ATP + 3-Methylcrotonyl-CoA + HCO3- <=> ADP + Orthophosphate + 3-Methylglutaconyl-CoA (R04138, EC 6.4.1.4). Catalysed by 3-methylcrotonyl-CoA carboxylase alpha subunit: MCCC1 (102750451); 3-methylcrotonyl-CoA carboxylase beta subunit: MCCC2 (102744033).
7) 3-Methylglutaconyl-CoA <=> (S)-3-Hydroxy-3-methylglutaryl-CoA. (S)-3-Hydroxy-3-methylglutaryl-CoA <=> 3-Methylglutaconyl-CoA + H2O (R02085, EC 4.2.1.18). Catalysed by methylglutaconyl-CoA hydratase: AUH (102735958).
8) (S)-3-Hydroxy-3-methylglutaryl-CoA <=> Acetoacetate. (S)-3-Hydroxy-3-methylglutaryl-CoA <=> Acetyl-CoA + Acetoacetate (R01360, EC 4.1.3.4). Catalysed by hydroxymethylglutaryl-CoA lyase: HMGCLL1 (102726050), HMGCL (102750245).

Reaction sequence 93 (genes listed for only part of it)
1) 1-Phosphatidyl-D-myo-inositol <=> (GlcNAc)1 (Ino-P)1. UDP-N-acetyl-D-glucosamine + 1-Phosphatidyl-D-myo-inositol <=> UDP + G00143 (R05916, EC 2.4.1.198). Catalysed by phosphatidylinositol N-acetylglucosaminyltransferase subunit A: PIGA (102745059); phosphatidylinositol N-acetylglucosaminyltransferase subunit H: PIGH (102733889); phosphatidylinositol N-acetylglucosaminyltransferase subunit C: PIGC (102734282); phosphatidylinositol N-acetylglucosaminyltransferase subunit Q: PIGQ (102736690); phosphatidylinositol N-acetylglucosaminyltransferase subunit P: 102728408; dolichol phosphate-mannose biosynthesis regulatory protein: DPM2 (102749889); phosphatidylinositol N-acetylglucosaminyltransferase subunit Y: 102740381, PIGY (102740699).
2) (GlcNAc)1 (Ino-P)1 <=> (GlcN)1 (Ino-P)1. G00143 + H2O <=> G00144 + Acetate (R05917, EC 3.5.1.89). Catalysed by N-acetylglucosaminylphosphatidylinositol deacetylase: PIGL (102730451).
3) (GlcN)1 (Ino-P)1 <=> (GlcN)1 (Ino(acyl)-P)1. Reaction R05918. No gene is listed for this step.
4) (GlcN)1 (Ino(acyl)-P)1 <=> (GlcN)1 (Ino(acyl)-P)1 (Man)1. Dolichyl phosphate D-mannose + G00145 <=> Dolichyl phosphate + G00146 (R05919, EC 2.4.1.-). Catalysed by GPI mannosyltransferase 1 subunit M: PIGM (102745824); GPI mannosyltransferase 1 subunit X: PIGX (102741907).
5) (GlcN)1 (Ino(acyl)-P)1 (Man)1 <=> (GlcN)1 (Ino(acyl)-P)1 (Man)2. G00146 + Dolichyl phosphate D-mannose <=> G13128 + Dolichyl phosphate (R12350, EC 2.4.1.-). Catalysed by GPI mannosyltransferase 2: PIGV (102741702).
6) (GlcN)1 (Ino(acyl)-P)1 (Man)2 <=> (GlcN)1 (Ino(acyl)-P)1 (Man)2 (EtN)1 (P)1. G13128 + Phosphatidylethanolamine <=> G00148 + 1,2-Diacyl-sn-glycerol (R12351, EC 2.7.-.-). Catalysed by GPI ethanolamine phosphate transferase 1: PIGN (102748528).
7) (GlcN)1 (Ino(acyl)-P)1 (Man)2 (EtN)1 (P)1 <=> (GlcN)1 (Ino(acyl)-P)1 (Man)3 (EtN)1 (P)1. Dolichyl phosphate D-mannose + G00148 <=> Dolichyl phosphate + G00149 (R05922, EC 2.4.1.-). Catalysed by GPI mannosyltransferase 3: PIGB (102734465).
8) (GlcN)1 (Ino(acyl)-P)1 (Man)3 (EtN)1 (P)1 <=> (GlcN)1 (Ino(acyl)-P)1 (Man)3 (EtN)2 (P)2. Phosphatidylethanolamine + G00149 <=> 1,2-Diacyl-sn-glycerol + G13044 (R08107, EC 2.7.-.-). Catalysed by GPI ethanolamine phosphate transferase 2/3 subunit F: 102742692; GPI ethanolamine phosphate transferase 3 subunit O: PIGO (102731072).
9) (GlcN)1 (Ino(acyl)-P)1 (Man)3 (EtN)2 (P)2 <=> (GlcN)1 (Ino(acyl)-P)1 (Man)3 (EtN)3 (P)3. Phosphatidylethanolamine + G13044 <=> 1,2-Diacyl-sn-glycerol + G13152 (R12702, EC 2.7.-.-). Catalysed by GPI ethanolamine phosphate transferase 2/3 subunit F: 102742692.

Name of this pathway: Metabolic pathways - Leptonychotes weddellii (Weddell seal)
KEGG pathway lww01100
